Faecalibacterium prausnitzii A2-165 (manuelgloeckler/ncmw): Melibiose
Organism: Faecalibacterium prausnitzii
3 reactions and 4 genes.

1. melibiose transport in via symport (periplasm)
   H+ [extraorganism] + Melibiose_C12H22O11 [extraorganism] -> H+ [cytosol] + Melibiose_C12H22O11 [cytosol]
   Genes: FAEPRAA2165_02255

2. a-galactosidase (melibiose), EC 3.2.1.22
   H2O_H2O + Melibiose_C12H22O11 -> D-Glucose_C6H12O6 + D-Galactose_C6H12O6  (cytosol)
   Genes: FAEPRAA2165_02256 and FAEPRAA2165_03211

3. D-glucose O-acetyltransferase, EC 2.3.1.79
   D-Glucose_C6H12O6 + Acetyl-CoA_C23H38N7O17P3S <-> Coenzyme A_C21H36N7O16P3S + 6-Acetyl-D-glucose_C8H14O7  (cytosol)
   Genes: FAEPRAA2165_02581